One subsystem of Path2Models BMID000000140777, a genome-scale metabolic model of Mycobacterium bovis (strain ATCC BAA-935 / AF2122/97): 17 reactions and 65 genes.
The model assigns no subsystems; reactions are grouped by the KEGG pathway of their KEGG reaction, so a group may be only a fragment of its pathway. Arrows are two-way because the pipeline did not curate directions.

1. alpha-Pinene dehydrogenase, EC 1.14.-.-
   H2O + Myrtenol + an oxidized electron acceptor <=> AH2 + dioxygen + alpha-pinene  (intracellular)
   Genes: Mb0141 or Mb0334c or Mb0580c or Mb0583 or Mb0789c or Mb0801 or Mb1429c or Mb1694c or Mb1806 or Mb1813c or Mb1912c or Mb2289 or Mb2291c or Mb2299 or Mb3085 or Mb3547c or Mb3548c or Mb3710c
   KEGG R06401

2. alpha-Pinene monooxygenase, EC 1.14.-.-
   H2O + pinocarveol <=> 2 H(+) + dioxygen + alpha-pinene + 2 e(-)  (intracellular)
   Genes: Mb0141 or Mb0334c or Mb0580c or Mb0583 or Mb0789c or Mb0801 or Mb1429c or Mb1694c or Mb1806 or Mb1813c or Mb1912c or Mb2289 or Mb2291c or Mb2299 or Mb3085 or Mb3547c or Mb3548c or Mb3710c
   KEGG R06404

3. alpha-Pinene monooxygenase, EC 1.14.13.-
   H2O + alpha-pinene oxide + NAD(+) <=> H(+) + NADH(2-) + dioxygen + alpha-pinene  (intracellular)
   Genes: Mb0916
   KEGG R06406

4. Aldehyde:NAD+ oxidoreductase, EC 1.2.1.3
   H2O + perillyl aldehyde + NAD(+) <=> 2 H(+) + NADH(2-) + perillate  (intracellular)
   Genes: Mb0152 or Mb0228c or Mb0467 or Mb0791 or Mb2883c or Mb3321
   KEGG R06366

5. cis-2-Methyl-5-isopropylhexa-2,5-dienal dehydrogenase, EC 1.2.1.-
   H2O + (2Z)-5-isopropyl-2-methylhexa-2,5-dienal + NAD(+) <=> H(+) + H(+) + NADH(2-) + cis-2-Methyl-5-isopropylhexa-2,5-dienoic acid  (intracellular)
   Genes: Mb1570 or Mb3423
   KEGG R06407

6. cis-2-Methyl-5-isopropylhexa-2,5-dienoate-CoA ligase, EC 6.2.1.-
   cis-2-Methyl-5-isopropylhexa-2,5-dienoyl-CoA + diphosphate(3-) + AMP <=> CoA + ATP + cis-2-Methyl-5-isopropylhexa-2,5-dienoic acid  (intracellular)
   Genes: Mb0036 or Mb0875 or Mb1576 or Mb1779c or Mb3116 or Mb3542c
   KEGG R06409

7. perillic acid:CoA ligase (ADP-forming), EC 6.2.1.-
   H2O + ADP + phosphate + Perillyl-CoA <=> CoA + perillate + ATP  (intracellular)
   Genes: Mb0036 or Mb0875 or Mb1576 or Mb1779c or Mb3116 or Mb3542c
   KEGG R06367

8. perillic acid:CoA ligase (AMP-forming), EC 6.2.1.-
   diphosphate(3-) + AMP + H2O + Perillyl-CoA <=> CoA + perillate + ATP  (intracellular)
   Genes: Mb0036 or Mb0875 or Mb1576 or Mb1779c or Mb3116 or Mb3542c
   KEGG R06368

9. limonene-1,2-epoxide hydrolase, EC 3.3.2.8
   H2O + (4R)-limonene 1beta,2beta-epoxide <=> (1S,2S,4R)-limonene-1,2-diol  (intracellular)
   Genes: Mb2760
   KEGG R05784

10. trans-2-Methyl-5-isopropylhexa-2,5-dienoyl-CoA hydro-lyase, EC 4.2.1.17
   3-Hydroxy-2,6-dimethyl-5-methylene-heptanoyl-CoA <=> trans-2-Methyl-5-isopropylhexa-2,5-dienoyl-CoA + H2O  (intracellular)
   Genes: Mb0464c or Mb0649c or Mb0692 or Mb0694 or Mb0883 or Mb0929 or Mb0996c or Mb1099c or Mb1100c or Mb1173c or Mb1174c or Mb1507 or Mb1970c or Mb2511 or Mb2698 or Mb2855 or Mb3065c or Mb3408 or Mb3545 or Mb3580 or Mb3803
   KEGG R06412

11. trans-2-Methyl-5-isopropylhexa-2,5-dienoate-CoA ligase, EC 6.2.1.-
   diphosphate(3-) + trans-2-Methyl-5-isopropylhexa-2,5-dienoyl-CoA + AMP <=> CoA + ATP + trans-2-Methyl-5-isopropylhexa-2,5-dienoic acid  (intracellular)
   Genes: Mb0036 or Mb0875 or Mb1576 or Mb1779c or Mb3116 or Mb3542c
   KEGG R06410

12. cis-2-Methyl-5-isopropylhexa-2,5-dienoyl-CoA hydro-lyase, EC 4.2.1.17
   3-Hydroxy-2,6-dimethyl-5-methylene-heptanoyl-CoA <=> cis-2-Methyl-5-isopropylhexa-2,5-dienoyl-CoA + H2O  (intracellular)
   Genes: Mb0464c or Mb0649c or Mb0692 or Mb0694 or Mb0883 or Mb0929 or Mb0996c or Mb1099c or Mb1100c or Mb1173c or Mb1174c or Mb1507 or Mb1970c or Mb2511 or Mb2698 or Mb2855 or Mb3065c or Mb3408 or Mb3545 or Mb3580 or Mb3803
   KEGG R06411

13. 2,6-Dimethyl-5-methylene-3-oxo-heptanoyl-CoA C-acetyltransferase, EC 2.3.1.-
   CoA + 2,6-Dimethyl-5-methylene-3-oxo-heptanoyl-CoA <=> propionyl-CoA(4-) + 3-Isopropylbut-3-enoyl-CoA  (intracellular)
   Genes: Mb0115 or Mb0138 or Mb0233 or Mb0530 or Mb1286 or Mb3060c or Mb3242 or Mb3844c or Mb3845c or Mb3846c
   KEGG R06414

14. R06397, EC 6.2.1.-
   (3S)-3-isopropenyl-6-oxoheptanoate <=> (3S)-3-Isopropenyl-6-oxoheptanoyl-CoA  (intracellular)
   Genes: Mb0036 or Mb0875 or Mb1576 or Mb1779c or Mb3116 or Mb3542c
   KEGG R06397

15. (3R)-3-isopropenyl-6-oxoheptanoate:CoA ligase (ADP-forming), EC 6.2.1.-
   H2O + ADP + phosphate + (3R)-3-Isopropenyl-6-oxoheptanoyl-CoA <=> CoA + ATP + (3R)-3-isopropenyl-6-oxoheptanoate  (intracellular)
   Genes: Mb0036 or Mb0875 or Mb1576 or Mb1779c or Mb3116 or Mb3542c
   KEGG R06396

16. (3R)-3-isopropenyl-6-oxoheptanoate:CoA ligase (AMP-forming), EC 6.2.1.-
   diphosphate(3-) + AMP + H2O + (3R)-3-Isopropenyl-6-oxoheptanoyl-CoA <=> CoA + ATP + (3R)-3-isopropenyl-6-oxoheptanoate  (intracellular)
   Genes: Mb0036 or Mb0875 or Mb1576 or Mb1779c or Mb3116 or Mb3542c
   KEGG R06515

17. limonene-1,2-epoxide hydrolase, EC 3.3.2.8
   H2O + a (4S)-1,2-epoxymenth-8-ene <=> (1R,2R,4S)-limonene-1,2-diol  (intracellular)
   Genes: Mb2760
   KEGG R09387

Subsystem: Limonene and pinene degradation